Arginine biosynthesis - Curtobacterium sp. YC1
KEGG pathway cuy00220
Organism: Curtobacterium sp. YC1 (Prokaryotes > Bacteria > Actinomycetota > Curtobacterium)
The steps and any description are KEGG's general ones. This genome's genes are matched to them by orthology.
Only part of this genome's gene assignments is listed here.
Class: Metabolism > Amino acid metabolism

## Ornithine-ammonia cycle (module M00978, complete in this genome)
(1) Ammonia => L-Glutamine. ATP + L-Glutamate + Ammonia <=> ADP + Orthophosphate + L-Glutamine (R00253, EC 6.3.1.2). Catalysed by glutamine synthetase: glnA (I8920_07150), glnA (I8920_07175).
(2) L-Glutamine => Carbamoyl phosphate. 2 ATP + L-Glutamine + HCO3- + H2O <=> 2 ADP + Orthophosphate + L-Glutamate + Carbamoyl phosphate (R00575, EC 6.3.5.5). Catalysed by carbamoyl-phosphate synthase large subunit: carB (I8920_08570); carbamoyl-phosphate synthase small subunit: carA (I8920_08575).
(3) Carbamoyl phosphate => L-Citrulline. Carbamoyl phosphate + L-Ornithine <=> Orthophosphate + L-Citrulline (R01398, EC 2.1.3.3). Catalysed by ornithine carbamoyltransferase: argF (I8920_13310).
(4) L-Citrulline => N-(L-Arginino)succinate. Reaction R01954.
(5) N-(L-Arginino)succinate => L-Arginine. N-(L-Arginino)succinate <=> Fumarate + L-Arginine (R01086, EC 4.3.2.1). Catalysed by argininosuccinate lyase: argH (I8920_13300).
(6) L-Arginine => CO2 + Ammonia. L-Arginine + 2 H2O <=> L-Ornithine + CO2 + 2 Ammonia (R13308, EC 3.5.3.27). Catalysed by arginine dihydrolase: I8920_00725.

## Ornithine biosynthesis, glutamate => ornithine (module M00028, complete in this genome)
(1) L-Glutamate => N-Acetyl-L-glutamate. Acetyl-CoA + L-Glutamate <=> CoA + N-Acetyl-L-glutamate (R00259, EC 2.3.1.1). Catalysed by glutamate N-acetyltransferase / amino-acid N-acetyltransferase: argJ (I8920_13325).
(2) N-Acetyl-L-glutamate => N-Acetyl-L-glutamate 5-phosphate. ATP + N-Acetyl-L-glutamate <=> ADP + N-Acetyl-L-glutamate 5-phosphate (R02649, EC 2.7.2.8). Catalysed by acetylglutamate kinase: argB (I8920_13320).
(3) N-Acetyl-L-glutamate 5-phosphate => N-Acetyl-L-glutamate 5-semialdehyde. Reaction R03443.
(4) N-Acetyl-L-glutamate 5-semialdehyde => N-Acetylornithine. Reaction R02283.
(5) N-Acetylornithine <=> L-Ornithine. N-Acetylornithine + L-Glutamate <=> L-Ornithine + N-Acetyl-L-glutamate (R02282, EC 2.3.1.35). Catalysed by glutamate N-acetyltransferase / amino-acid N-acetyltransferase: argJ.

## Further reactions
  L-Arginine => L-Ornithine + Urea. L-Arginine + H2O <=> L-Ornithine + Urea (R00551, EC 3.5.3.1). Catalysed by arginase: I8920_08985.
  L-Glutamine => Ammonia. L-Glutamine + H2O <=> L-Glutamate + Ammonia (R00256, EC 3.5.1.2, 6.3.5.5). Catalysed by carbamoyl-phosphate synthase large subunit: carB; carbamoyl-phosphate synthase small subunit: carA; phosphoribosylformylglycinamidine synthase subunit PurQ / glutaminase: purQ (I8920_02765).
  2-Oxoglutarate => L-Glutamate. L-Aspartate + 2-Oxoglutarate <=> Oxaloacetate + L-Glutamate (R00355, EC 2.6.1.1). Catalysed by aspartate aminotransferase: I8920_10935.

## Modules complete in this genome
  Ornithine biosynthesis, glutamate => ornithine (M00028)
  Ornithine-ammonia cycle (M00978)
